One subsystem of AGORA2 Blautia nov ERR2221370, a genome-scale metabolic model of Blautia nov ERR2221370, version 2.01: 35 reactions and 22 genes.

1. Adenylate Kinase, EC 2.7.4.3
   AMP + ATP <-> 2 ADP  (cytosol)
   Genes: ERR2221370.contigs.RAST.CDS.2768

2. ADPribose Diphosphatase, EC 3.6.1.13
   ADPribose + H2O -> AMP + 2 H+ + alpha-D-Ribose 5-phosphate  (cytosol)
   Genes: ERR2221370.contigs.RAST.CDS.208

3. Adenylosuccinate Synthase, EC 6.3.4.4
   L-aspartate + GTP + IMP -> N6-(1,2-Dicarboxyethyl)-AMP + GDP + 2 H+ + phosphate  (cytosol)
   Genes: ERR2221370.contigs.RAST.CDS.586

4. 3, 5-Bisphosphate Nucleotidase, EC 3.1.3.7, 3.1.3.97
   H2O + adenosine 3,5-bismonophosphate(4-) -> AMP + phosphate  (cytosol)

5. ATPcytidine 5-Phosphotransferase, EC 2.7.1.213, 2.7.1.48
   ATP + Cytidine -> ADP + CMP + H+  (cytosol)
   Genes: ERR2221370.contigs.RAST.CDS.2269

6. cytidine kinase (GTP), EC 2.7.1.213, 2.7.1.48
   Cytidine + GTP -> CMP + GDP + H+  (cytosol)
   Genes: ERR2221370.contigs.RAST.CDS.2269

7. ITPcytidine 5-phosphotransferase, EC 2.7.4.14
   Cytidine + ITP(3-) -> CMP + H+ + IDP(3-)  (cytosol)
   Genes: ERR2221370.contigs.RAST.CDS.3131 or ERR2221370.contigs.RAST.CDS.3266 or ERR2221370.contigs.RAST.CDS.2448

8. Cytidylate Kinase (CMP), EC 2.7.4.14, 2.7.4.25
   ATP + CMP <-> ADP + CDP  (cytosol)
   Genes: ERR2221370.contigs.RAST.CDS.3131 or ERR2221370.contigs.RAST.CDS.2448 or ERR2221370.contigs.RAST.CDS.3266

9. Nucleoside-Diphosphate Kinase (ATP:CDP), EC 2.7.4.6
   ATP + CDP <-> ADP + CTP  (cytosol)

10. ribonucleoside-triphosphate reductase (CTP), EC 1.17.4.2
   CTP + Reduced thioredoxin -> dCTP + H2O + Oxidized thioredoxin  (cytosol)
   Genes: ERR2221370.contigs.RAST.CDS.2103

11. Cytidylate Kinase (dCMP), EC 2.7.4.13, 2.7.4.14, 2.7.4.25
   ATP + dCMP <-> ADP + dCDP  (cytosol)
   Genes: ERR2221370.contigs.RAST.CDS.3131 or ERR2221370.contigs.RAST.CDS.3266 or ERR2221370.contigs.RAST.CDS.2448

12. Deoxyadenosine Deaminase, EC 3.5.4.4
   2-deoxyadenosine + H2O + H+ -> Deoxyinosine + Ammonium  (cytosol)
   Genes: ERR2221370.contigs.RAST.CDS.750

13. Deoxyguanylate Kinase (dGMP:ATP), EC 2.7.4.12, 2.7.4.13, 2.7.4.8
   ATP + dGMP <-> ADP + dGDP  (cytosol)
   Genes: ERR2221370.contigs.RAST.CDS.1551 or ERR2221370.contigs.RAST.CDS.729

14. Deoxyuridine Phosphorylase, EC 2.4.2.1, 2.4.2.2, 2.4.2.3, 2.4.2.4
   Deoxyuridine + phosphate <-> 2-Deoxy-D-ribose 1-phosphate + uracil  (cytosol)
   Genes: ERR2221370.contigs.RAST.CDS.2283

15. hypoxanthine dehydrogenase, EC 1.17.1.4
   H2O + Hypoxanthine + NAD+ -> H+ + NADH + Xanthine  (cytosol)
   Genes: ERR2221370.contigs.RAST.CDS.316 or ERR2221370.contigs.RAST.CDS.3004 or ERR2221370.contigs.RAST.CDS.316

16. Purine-Nucleoside Phosphorylase (Xanthosine), EC 2.4.2.-, 2.4.2.1
   phosphate + xanthosine <-> alpha-D-Ribose 1-phosphate + Xanthine  (cytosol)
   Genes: ERR2221370.contigs.RAST.CDS.2283

17. Purine-Nucleoside Phosphorylase (Adenosine), EC 2.4.2.1
   Adenosine + phosphate <-> Adenine + alpha-D-Ribose 1-phosphate  (cytosol)
   Genes: ERR2221370.contigs.RAST.CDS.2283

18. IMP Dehydrogenase, EC 1.1.1.205
   H2O + IMP + NAD+ -> H+ + NADH + Xanthosine 5-phosphate  (cytosol)
   Genes: ERR2221370.contigs.RAST.CDS.3300 or ERR2221370.contigs.RAST.CDS.536 or ERR2221370.contigs.RAST.CDS.1033

19. GMP Synthase, EC 6.3.5.2
   ATP + L-glutamine + H2O + Xanthosine 5-phosphate -> AMP + L-glutamate + GMP + 2 H+ + Diphosphate  (cytosol)
   Genes: ERR2221370.contigs.RAST.CDS.927 or ERR2221370.contigs.RAST.CDS.87

20. Guanylate Kinase (GMP:ATP), EC 2.7.4.8
   ATP + GMP <-> ADP + GDP  (cytosol)
   Genes: ERR2221370.contigs.RAST.CDS.1551 or ERR2221370.contigs.RAST.CDS.729

21. guanylate kinase (GMPdATP), EC 2.7.4.8
   dATP + GMP <-> dADP + GDP  (cytosol)
   Genes: ERR2221370.contigs.RAST.CDS.1551 or ERR2221370.contigs.RAST.CDS.729

22. ATP:AMP Phosphotransferase Ec:2.7.4.11
   ATP + dAMP(2-) <-> ADP + dADP  (cytosol)
   Genes: ERR2221370.contigs.RAST.CDS.2768

23. Nucleoside-Diphosphate Kinase (ATP:GDP), EC 2.7.4.6
   ATP + GDP <-> ADP + GTP  (cytosol)

24. Nucleoside-Diphosphate Kinase (ATP:UDP), EC 2.7.4.6
   ATP + UDP <-> ADP + UTP  (cytosol)

25. CTP Synthase (NH3), EC 6.3.4.2
   ATP + Ammonium + UTP -> ADP + CTP + 2 H+ + phosphate  (cytosol)
   Genes: ERR2221370.contigs.RAST.CDS.479

26. UTPcytidine 5-phosphotransferase, EC 2.7.1.48
   Cytidine + UTP -> CMP + H+ + UDP  (cytosol)
   Genes: ERR2221370.contigs.RAST.CDS.2269

27. ribonucleoside-triphosphate reductase (UTP), EC 1.17.4.2
   Reduced thioredoxin + UTP -> dUTP + H2O + Oxidized thioredoxin  (cytosol)
   Genes: ERR2221370.contigs.RAST.CDS.2103

28. ribonucleoside-triphosphate reductase (ATP), EC 1.17.4.2
   ATP + Reduced thioredoxin -> dATP + H2O + Oxidized thioredoxin  (cytosol)
   Genes: ERR2221370.contigs.RAST.CDS.2103

29. ribonucleoside-triphosphate reductase (GTP), EC 1.17.4.2
   GTP + Reduced thioredoxin -> dGTP + H2O + Oxidized thioredoxin  (cytosol)
   Genes: ERR2221370.contigs.RAST.CDS.2103

30. Nucleoside triphosphate tripolyhydrolase, EC 3.1.5.1
   dGTP + H2O -> Deoxyguanosine + triphosphate(5-)  (cytosol)
   Genes: ERR2221370.contigs.RAST.CDS.2264

31. adenylate kinase (Inorganic triphosphate), EC 2.7.4.3
   AMP + triphosphate(5-) <-> ADP + Diphosphate  (cytosol)
   Genes: ERR2221370.contigs.RAST.CDS.2768

32. Thymidylate Synthase, EC 2.1.1.45
   dUMP + 5,10-Methylenetetrahydrofolate -> 7,8-Dihydrofolate + dTMP  (cytosol)
   Genes: ERR2221370.contigs.RAST.CDS.545

33. DTMP Kinase, EC 2.7.4.12, 2.7.4.13, 2.7.4.9
   ATP + dTMP -> ADP + dTDP  (cytosol)

34. Nucleoside-Diphosphate Kinase (ATP:dTDP), EC 2.7.4.6
   ATP + dTDP <-> ADP + dTTP  (cytosol)

35. UMP Kinase, EC 2.7.4.14, 2.7.4.22, 2.7.4.4
   ATP + UMP <-> ADP + UDP  (cytosol)

Subsystem: Nucleotide interconversion